One subsystem of KBase model GCF_000827125.1, a genome-scale metabolic model of Geoalkalibacter subterraneus: 7 reactions and 5 genes.
The model file names no subsystems; reactions are grouped by the subsystem or pathway that their identifiers have in BiGG, VMH, KEGG or MetaCyc, so a group may be only a fragment of its pathway.

1. Maltose alpha-D-glucosylmutase, EC 5.4.99.16
   Maltose <=> TRHL  (cytosol)
   Genes: GSUB_RS03545

2. alpha,alpha-Trehalose:orthophosphate beta-D-glucosyltransferase, EC 2.4.1.64
   Phosphate + TRHL <=> D-Glucose + beta-D-Glucose 1-phosphate  (cytosol)
   Genes: GSUB_RS16335

3. Amylomaltase (maltotetraose), EC 2.4.1.25, 2.4.1.8, 3.2.1.20
   Maltose + Maltotetraose <=> D-Glucose + Maltopentaose  (cytosol)
   Genes: GSUB_RS03915

4. Maltose:phosphate 1-beta-D-glucosyltransferase, EC 2.4.1.8
   Phosphate + Maltose <=> D-Glucose + beta-D-Glucose 1-phosphate  (cytosol)
   Genes: GSUB_RS16335

5. Amylomaltase (maltopentaose), EC 2.4.1.25, 2.4.1.8, 3.2.1.20
   Maltose + Maltopentaose <=> D-Glucose + Maltohexaose  (cytosol)
   Genes: GSUB_RS03915

6. Amylomaltase (maltotriose), EC 2.4.1.25, 2.4.1.8, 3.2.1.20
   Maltose + Amylotriose <=> D-Glucose + Maltotetraose  (cytosol)
   Genes: GSUB_RS03915

7. Trehalose-6-phosphate phosphohydrolase, EC 3.1.3.12
   H2O + Trehalose 6-phosphate => Phosphate + TRHL  (cytosol)
   Genes: GSUB_RS09295 and GSUB_RS09290

Subsystem: Starch and sucrose metabolism